1359155.3 (emmamglass/Bacterial_Pathogens_GENRE_Database): Pantothenate and CoA biosynthesis
Organism: Anaplasma phagocytophilum str. ApWI1
9 reactions and 8 genes.
The model file names no subsystems; reactions are grouped by the subsystem or pathway that their identifiers have in BiGG, VMH, KEGG or MetaCyc, so a group may be only a fragment of its pathway.
Identifiers like apd:YYY_04675 are KEGG genes, often of other species, which seem to stand in for this genome's matching genes.

reaction | equation | compartment | EC | gene rule | PMID
rxn02128_c: ATP:pantothenate 4'-phosphotransferase | Pantetheine + ATP <-> Phosphopantetheine + ADP + H+ | cytosol | 2.7.1.33, 2.7.1.34 | apd:YYY_04675 | -
rxn06022_c: [Acyl-carrier-protein] 4'-pantetheine-phosphohydrolase | H2O + ACP <-> apo-ACP + Phosphopantetheine + 2 H+ | cytosol | 3.1.4.14 | str:Sterm_2009 | -
rxn32643_c: Pantetheine-Phosphate Adenylyltransferase | ATP + Phosphopantetheine -> Dephospho-CoA + PPi | cytosol | 2.7.7.3 | apy:YYU_03095 or aph:APH_0650 | -
rxn33067_c: Dephospho-Coa Kinase | ATP + Dephospho-CoA -> ADP + CoA + H+ | cytosol | 2.7.1.24 | aph:APH_0780 | -
rxn06023_c: CoA:apo-[acyl-carrier-protein] pantetheinephosphotransferase | CoA + apo-ACP <-> Adenosine 3-5-bisphosphate + ACP | cytosol | 2.7.8.-, 2.7.8.7 | aph:APH_0646 | -
rxn12510_c: ATP:pantothenate 4'-phosphotransferase | PAN + ATP <-> ADP + H+ + 4-phosphopantothenate | cytosol | 2.7.1.33 | apd:YYY_04675 | -
rxn09177_c: (R)-4'-Phosphopantothenate:L-Cysteine Ligase | 4-phosphopantothenate + CTP + L-Cysteine -> (R)-4'-Phosphopantothenoyl-L-cysteine + PPi + CMP + 2 H+ | cytosol | 6.3.2.5 | aph:APH_0246 | -
rxn02341_c: N-[(R)-4'-Phosphopantothenoyl]-L-cysteine carboxy-lyase | (R)-4'-Phosphopantothenoyl-L-cysteine + H+ -> CO2 + Phosphopantetheine | cytosol | 4.1.1.36 | apd:YYY_06075 | -
rxn03047_c: ATP:pantothenate 4'-phosphotransferase | N-Pantothenoylcysteine + ATP <-> ADP + H+ + (R)-4'-Phosphopantothenoyl-L-cysteine | cytosol | 2.7.1.33 | apd:YYY_04675 | -

Genes: str:Sterm_2009, apy:YYU_03095, aph:APH_0650, aph:APH_0780, aph:APH_0246, aph:APH_0646, apd:YYY_06075, apd:YYY_04675